AGORA2 Escherichia coli P0299438 11: Purine catabolism
Organism: Escherichia coli P0299438 11
15 reactions and 16 genes.

- 5-amino-1-(5-phospho-D-ribosyl)imidazole-4-carboxylate + proton => 5-amino-1-(5-phospho-D-ribosyl)imidazole + Carbon dioxide in the cytosol. 5aizc decarboxylase (EC 4.1.1.21), encoded by (ECP029943811_RS02735 and ECP029943811_RS02730) or ECP029943811_RS02730 or ECP029943811_RS02735. MetaNetX MNXR81638.
- Adenosine + Water + proton => Inosine + Ammonium in the cytosol. Adenosine Deaminase (EC 3.5.4.4), encoded by ECP029943811_RS08835. Rhea 24411; KEGG R01560; MetaNetX MNXR95432.
- Inosine + hydrogenphosphate <=> Hypoxanthine + alpha-D-Ribose 1-phosphate in the cytosol. Purine-Nucleoside Phosphorylase (Inosine) (EC 2.4.2.1, 2.4.2.15), encoded by ECP029943811_RS24810. Rhea 27649; KEGG R01863; MetaNetX MNXR103347.
- Deoxyinosine + hydrogenphosphate <=> 2-Deoxy-D-ribose 1-phosphate + Hypoxanthine in the cytosol. Purine-Nucleoside Phosphorylase (Deoxyinosine) (EC 2.4.2.1, 2.4.2.4), encoded by ECP029943811_RS24810. Rhea 27753; KEGG R02748; MetaNetX MNXR103348.
- 2-deoxyadenosine + hydrogenphosphate <=> 2-Deoxy-D-ribose 1-phosphate + Adenine in the cytosol. Purine-Nucleoside Phosphorylase (Deoxyadenosine) (EC 2.4.2.1), encoded by ECP029943811_RS24810. Rhea 27745; KEGG R02557; MetaNetX MNXR103344.
- Deoxyguanosine + hydrogenphosphate <=> 2-Deoxy-D-ribose 1-phosphate + Guanine in the cytosol. Purine-Nucleoside Phosphorylase (Deoxyguanosine) (EC 2.4.2.1, 2.4.2.4), encoded by ECP029943811_RS24810. Rhea 27741; KEGG R01969; MetaNetX MNXR103346.
- Guanine + Water + proton => Ammonium + Xanthine in the cytosol. Guanine Deaminase (EC 3.5.4.3), encoded by ECP029943811_RS15875. Rhea 14668; KEGG R01676; MetaNetX MNXR100464.
- Diphosphate + Xanthosine 5-phosphate <=> 5-Phospho-alpha-D-ribose 1-diphosphate + Xanthine in the cytosol. Xanthine phosphoribosyltransferase, reversible (EC 2.4.2.22, 2.4.2.8), encoded by ECP029943811_RS00620 or ECP029943811_RS01310. MetaNetX MNXR70076.
- Water + Nicotinamide adenine dinucleotide + Xanthine => proton + Nicotinamide adenine dinucleotide - reduced + Urate in the cytosol. Xanthine:NAD+ Oxidoreductase (EC 1.17.1.4), encoded by ECP029943811_RS01510 or (ECP029943811_RS15790 and ECP029943811_RS15795 and ECP029943811_RS15800). MetaNetX MNXR5348.
- Guanosine + hydrogenphosphate <=> Guanine + alpha-D-Ribose 1-phosphate in the cytosol. Purine-Nucleoside Phosphorylase (Guanosine) (EC 2.4.2.1, 2.4.2.15), encoded by ECP029943811_RS24810. Rhea 13236; KEGG R02147; MetaNetX MNXR103345.
- Adenosine + Water => Adenine + D-ribose in the cytosol. adenosine hydrolase (EC 3.2.2.8), encoded by ECP029943811_RS12025 or ECP029943811_RS00120. MetaNetX MNXR68287.
- Allantoin + Water => allantoate + proton in the cytosol. allantoinase (EC 3.5.2.5), encoded by ECP029943811_RS02680. MetaNetX MNXR81659.
- Water + IMP => Inosine + hydrogenphosphate in the cytosol. 5-Nucleotidase (IMP) (EC 3.1.3.5, 3.1.3.99), encoded by ECP029943811_RS02520. Rhea 27721; KEGG R01126; MetaNetX MNXR102030.
- Nicotinamide adenine dinucleotide + (-)-Ureidoglycolate => proton + Nicotinamide adenine dinucleotide - reduced + Oxalureate in the cytosol. ureidoglycolate dehydrogenase (EC 1.1.1.154), encoded by ECP029943811_RS02705. MetaNetX MNXR5296.
- Nicotinamide adenine dinucleotide phosphate + (-)-Ureidoglycolate <=> proton + Nicotinamide adenine dinucleotide phosphate - reduced + Oxalureate in the cytosol. (S)-urdglyc[c]:nad[c]P+ oxidoreductase (EC 1.1.1.154), encoded by ECP029943811_RS02705. MetaNetX MNXR6856.

Genes: ECP029943811_RS02735, ECP029943811_RS02730, ECP029943811_RS08835, ECP029943811_RS12025, ECP029943811_RS00120, ECP029943811_RS02680, ECP029943811_RS15875, ECP029943811_RS02520, ECP029943811_RS24810, ECP029943811_RS02705, ECP029943811_RS00620, ECP029943811_RS01310, ECP029943811_RS01510, ECP029943811_RS15790, ECP029943811_RS15795, ECP029943811_RS15800